2702.177 (emmamglass/bacterialvaginosis_interactions): Glycerolipid metabolism
Organism: Gardnerella vaginalis
5 reactions and 7 genes.
The model file names no subsystems; reactions are grouped by the subsystem or pathway that their identifiers have in BiGG, VMH, KEGG or MetaCyc, so a group may be only a fragment of its pathway.
Gene identifiers with a prefix, such as ctc:CTC_01943, appear to be sequence matches in KEGG and can belong to other species.

- Phosphatidylglycerol + Diglucosyl-diacylglycerol <=> Glycerophosphoglycoglycerolipid + 1,2-Diacyl-sn-glycerol in the cytosol. Phosphatidylglycerol:Membrane-Derived-Oligosaccharide-D-Glucose Glycerophosphotransferase (EC 2.7.8.20), encoded by ctc:CTC_01943.
- 1,2-Diacyl-sn-glycerol + ATP <=> 1,2-diacyl-sn-glycerol 3-phosphate + ADP + H+ in the cytosol. ATP:1,2-diacylglycerol 3-phosphotransferase (EC 2.7.1.107), encoded by bado:BBMN23_0398 or apr:Apre_0330.
- Triglyceride + CoA <=> Acyl-CoA + 1,2-Diacyl-sn-glycerol in the cytosol. Acyl-Coa:1,2-Diacyl-Sn-Glycerol O-Acyltransferase (EC 2.3.1.20), encoded by ccn:H924_12100.
- UDP-glucose + 1,2-Diacyl-sn-glycerol <=> Glcbeta1->3acyl2Gro + UDP in the cytosol. UDPglucose:1,2-diacylglycerol 3-D-glucosyltransferase (EC 2.4.1.157, 2.4.1.336), encoded by gva:HMPREF0424_1138.
- Glycerol-3-phosphate + H2O => Glycerol + Phosphate in the cytosol. Sn-Glycerol-3-Phosphate Phosphohydrolase (EC 3.1.3.21), encoded by gom:D7316_01316 or gva:HMPREF0424_0678.

Genes: bado:BBMN23_0398, apr:Apre_0330, ctc:CTC_01943, ccn:H924_12100, gom:D7316_01316, gva:HMPREF0424_0678, gva:HMPREF0424_1138